Channel-type facilitator in an organism or community that the file does not name
Subsystem of SRR9222338.asm1 (Gibbons-Lab/2021_microbiome_course_data), a genome-scale metabolic model of an organism or community that the file does not name. It holds 3 reactions and 7 genes.
The model file names no subsystems; reactions are grouped by the subsystem or pathway that their identifiers have in BiGG, VMH, KEGG or MetaCyc, so a group may be only a fragment of its pathway.

- H+ [extracellular space] + Potassium [cytosol] → H+ [cytosol] + Potassium [extracellular space]. Potassium transport out via proton antiport, encoded by k79_328_58. Rhea 29467, 29468; MetaNetX MNXR100939.
- Nitrite [cytosol] ⇌ Nitrite [extracellular space]. Nitrite transport, extracellular, encoded by k79_2331_3. Rhea 28983, 28984; MetaNetX MNXR101912.
- Zinc [extracellular space] → Zinc [cytosol]. Cation Diffusion Facilitator (Cdf) Tcdb:2.A.4.2.3, encoded by k79_158_11 or k79_2109_38 or k79_4062_2 or k79_4261_6 or k79_779_15.

Genes: k79_328_58, k79_2331_3, k79_158_11, k79_2109_38, k79_4062_2, k79_4261_6, k79_779_15